Path2Models BMID000000140576: Geraniol degradation
Organism: Salmonella typhimurium (strain ATCC 68169 / UK-1)
4 reactions and 3 genes.
The model assigns no subsystems; reactions are grouped by the KEGG pathway of their KEGG reaction, so a group may be only a fragment of its pathway. Arrows are two-way because the pipeline did not curate directions.

1. 3-methylcrotonyl-CoA:acetyl-CoA C-acyltransferase (MNXR17834_i), EC 2.3.1.16
   CoA + 5-methyl-3-oxo-4-hexenoyl-CoA <=> acetyl-CoA(4-) + 3-methylbut-2-enoyl-CoA  (intracellular)
   Genes: STMUK_2419
   KEGG R08095

2. 7-methyl-3-oxo-6-octenoyl-CoA:acetyl-CoA C-acyltransferase (MNXR60653_i), EC 2.3.1.-, 2.3.1.16
   CoA + 7-methyl-3-oxooct-6-enoyl-CoA OK <=> acetyl-CoA(4-) + 5-methylhex-4-enoyl-CoA  (intracellular)
   Genes: STMUK_2419
   KEGG R08091

3. 3-hydroxy-5-methylhex-4-enoyl-CoA:NAD+ oxidoreductase (MNXR17833_i), EC 1.1.1.35
   H(+) + NADH(2-) + 5-methyl-3-oxo-4-hexenoyl-CoA <=> 3-hydroxy-5-methylhex-4-enoyl-CoA + NAD(+)  (intracellular)
   Genes: STMUK_2418 or STMUK_3967
   KEGG R08094

4. 3-hydroxy-5-methylhex-4-enoyl-CoA hydro-lyase (MNXR17832_i), EC 4.2.1.-, 4.2.1.17
   H2O + (2E)-5-methylhexa-2,4-dienoyl-CoA <=> 3-hydroxy-5-methylhex-4-enoyl-CoA  (intracellular)
   Genes: STMUK_2418 or STMUK_3967
   KEGG R08093

Genes: STMUK_2419, STMUK_2418, STMUK_3967